REL (aakashsur/AG3C): Cofactor and Prosthetic Group Biosynthesis
Organism: Escherichia coli str. K-12 substr. MG1655
162 reactions and 139 genes.

- CoA + apoprotein => Adenosine 3',5'-bisphosphate + H+ + acyl carrier protein in the cytosol. acyl-carrier protein synthase (EC 2.7.8.7), encoded by (acpS [b2563]) or (acpT [b3475]).
- L-Glutamine + chorismate => 4-amino-4-deoxychorismate + L-Glutamate in the cytosol. _4-amino-4-deoxychorismate synthase (EC 2.6.1.85), encoded by (pabA [b3360]) and (pabB [b1812]).
- 4-amino-4-deoxychorismate => Pyruvate + H+ + 4-Aminobenzoate in the cytosol. _4-aminobenzoate synthase (EC 4.1.3.38), encoded by pabC [b1096].
- 4-Aminobenzoate + 6-hydroxymethyl-dihydropterin pyrophosphate => Dihydropteroate + Diphosphate in the cytosol. dihydropteroate synthase (EC 2.5.1.15), encoded by folP [b3177].
- Dihydropteroate + ATP + L-Glutamate => Phosphate + 7,8-Dihydrofolate + ADP + H+ in the cytosol. dihydrofolate synthase (EC 6.3.2.12, 6.3.2.17), encoded by folC [b2315].
- NADPH + H+ + 7,8-Dihydrofolate <=> 5,6,7,8-Tetrahydrofolate + NADP+ in the cytosol. dihydrofolate reductase (EC 1.5.1.3), encoded by (folA [b0048]) or (folM [b1606]).
- H+ + Glyceraldehyde 3-phosphate + Pyruvate => CO2 + 1-deoxy-D-xylulose 5-phosphate in the cytosol. _1-deoxy-D-xylulose 5-phosphate synthase (EC 2.2.1.7), encoded by dxs [b0420].
- 1-deoxy-D-xylulose 5-phosphate + NADPH + H+ => 2-C-methyl-D-erythritol 4-phosphate + NADP+ in the cytosol. _1-deoxy-D-xylulose reductoisomerase (EC 1.1.1.267), encoded by dxr [b0173].
- CTP + H+ + 2-C-methyl-D-erythritol 4-phosphate => 4-(cytidine 5'-diphospho)-2-C-methyl-D-erythritol + Diphosphate in the cytosol. _2-C-methyl-D-erythritol 4-phosphate cytidylyltransferase (EC 2.7.7.60), encoded by ispD [b2747].
- ATP + 4-(cytidine 5'-diphospho)-2-C-methyl-D-erythritol => ADP + H+ + 2-phospho-4-(cytidine 5'-diphospho)-2-C-methyl-D-erythritol in the cytosol. _4-(cytidine 5'-diphospho)-2-C-methyl-D-erythritol kinase (EC 2.7.1.148), encoded by ispE [b1208].
- 2-phospho-4-(cytidine 5'-diphospho)-2-C-methyl-D-erythritol => 2-C-methyl-D-erythritol 2,4-cyclodiphosphate + CMP in the cytosol. _2-C-methyl-D-erythritol 2,4-cyclodiphosphate synthase (EC 4.6.1.12), encoded by ispF [b2746].
- 2-C-methyl-D-erythritol 2,4-cyclodiphosphate + NADH => 1-hydroxy-2-methyl-2-(E)-butenyl 4-diphosphate + H2O + NAD+ in the cytosol. _2C-methyl-D-erythritol 2,4 cyclodiphosphate dehydratase, encoded by ispG [b2515].
- 1-hydroxy-2-methyl-2-(E)-butenyl 4-diphosphate + NADH + H+ => H2O + NAD+ + Dimethylallyl diphosphate in the cytosol. _1-hydroxy-2-methyl-2-(E)-butenyl 4-diphosphate reductase (dmpp) (EC 1.17.1.2), encoded by ispH [b0029].
- Isopentenyl diphosphate + Dimethylallyl diphosphate => Geranyl diphosphate + Diphosphate in the cytosol. dimethylallyltranstransferase (EC 2.5.1.1), encoded by ispA [b0421].
- Geranyl diphosphate + Isopentenyl diphosphate => Farnesyl diphosphate + Diphosphate in the cytosol. geranyltranstransferase (EC 2.5.1.10), encoded by ispA [b0421].
- H2O + Farnesyl diphosphate + Protoheme => Diphosphate + Heme O in the cytosol. Heme O synthase (EC 2.5.1.-), encoded by cyoE [b0428].
- 5 Isopentenyl diphosphate + Farnesyl diphosphate => 5 Diphosphate + all-trans-Octaprenyl diphosphate in the cytosol. Octaprenyl pyrophosphate synthase (EC 2.5.1.90), encoded by ispB [b3187].
- 1,4-Dihydroxy-2-naphthoate + all-trans-Octaprenyl diphosphate + H+ => 2-Demethylmenaquinol 8 + CO2 + Diphosphate in the cytosol. _1,4-dihydroxy-2-naphthoate octaprenyltransferase (EC 2.5.1.74), encoded by menA [b3930].
- 2-Demethylmenaquinol 8 + S-Adenosyl-L-methionine => S-Adenosyl-L-homocysteine + H+ + Menaquinol 8 in the cytosol. S-adenosylmethione:2-demthylmenaquinole methyltransferase (menaquinone 8) (EC 2.1.1.163), encoded by ubiE [b3833].
- 4-Hydroxybenzoate + all-trans-Octaprenyl diphosphate => 3-Octaprenyl-4-hydroxybenzoate + Diphosphate in the cytosol. Hydroxybenzoate octaprenyltransferase (EC 2.5.1.39), encoded by ubiA [b4040].
- 3-Octaprenyl-4-hydroxybenzoate + H+ => CO2 + 2-Octaprenylphenol in the cytosol. Octaprenyl-hydroxybenzoate decarboxylase (EC 4.1.1.98), encoded by (ubiD [b3843]) or (ubiX [b2311]).
- 0.5 O2 + 2-Octaprenylphenol => 2-Octaprenyl-6-hydroxyphenol in the cytosol. _2-Octaprenylphenol hydroxylase, encoded by ubiB [b3835].
- S-Adenosyl-L-methionine + 2-Octaprenyl-6-hydroxyphenol => H+ + 2-Octaprenyl-6-methoxyphenol + S-Adenosyl-L-homocysteine in the cytosol. _2-octaprenyl-6-hydroxyphenol methylase (EC 2.1.1.222), encoded by ubiG [b2232].
- 2-Octaprenyl-6-methoxyphenol + 0.5 O2 => 2-Octaprenyl-6-methoxy-1,4-benzoquinol in the cytosol. _2-octaprenyl-6-methoxyphenol hydroxylase, encoded by ubiH [b2907].
- S-Adenosyl-L-methionine + 2-Octaprenyl-6-methoxy-1,4-benzoquinol => S-Adenosyl-L-homocysteine + 2-Octaprenyl-3-methyl-6-methoxy- 1,4-benzoquinol + H+ in the cytosol. _2-Octaprenyl-6-methoxy-benzoquinol methylase (EC 2.1.1.201), encoded by ubiE [b3833].
- 0.5 O2 + 2-Octaprenyl-3-methyl-6-methoxy- 1,4-benzoquinol => 2-Octaprenyl-3-methyl-5-hydroxy-6-methoxy-1,4-benzoquinol in the cytosol. _2-Octaprenyl-3-methyl-6-methoxy-1,4-benzoquinol hydroxylase, encoded by ubiF [b0662].
- 2-Octaprenyl-3-methyl-5-hydroxy-6-methoxy-1,4-benzoquinol + S-Adenosyl-L-methionine => Ubiquinol-8 + S-Adenosyl-L-homocysteine + H+ in the cytosol. _3-Dimethylubiquinonol 3-methyltransferase (EC 2.1.1.64), encoded by ubiG [b2232].
- 3 H2O + 2 ATP + 2-Octaprenyl-3-methyl-6-methoxy- 1,4-benzoquinol + NAD+ => 2 Phosphate + 2 ADP + 2-Octaprenyl-3-methyl-5-hydroxy-6-methoxy-1,4-benzoquinol + 3 H+ + NADH in the cytosol. _2-Octaprenyl-3-methyl-6-methoxy-1,4-benzoquinol hydroxylase (anaerobic), no gene assigned.
- 2-Octaprenyl-6-methoxyphenol + 3 H2O + 2 ATP + NAD+ => 2 Phosphate + 2-Octaprenyl-6-methoxy-1,4-benzoquinol + 2 ADP + NADH + 3 H+ in the cytosol. _2-octaprenyl-6-methoxyphenol hydroxylase (anaerobic), no gene assigned.
- 2-Octaprenylphenol + 3 H2O + 2 ATP + NAD+ => 2 Phosphate + 2-Octaprenyl-6-hydroxyphenol + 2 ADP + NADH + 3 H+ in the cytosol. _2-Octaprenylphenol hydroxylase (anaerobic), no gene assigned.
- 8 Isopentenyl diphosphate + Farnesyl diphosphate => Undecaprenyl diphosphate + 8 Diphosphate in the cytosol. Undecaprenyl diphosphate synthase (EC 2.5.1, 2.5.1.31, 2.5.1.), encoded by ispU [b0174].
- Isopentenyl diphosphate <=> Dimethylallyl diphosphate in the cytosol. isopentenyl-diphosphate D-isomerase (EC 5.3.3.2), encoded by idi [b2889].
- 1-hydroxy-2-methyl-2-(E)-butenyl 4-diphosphate + NADH + H+ => H2O + Isopentenyl diphosphate + NAD+ in the cytosol. _1-hydroxy-2-methyl-2-(E)-butenyl 4-diphosphate reductase (ipdp) (EC 1.17.1.2), encoded by ispH [b0029].
- O-Phospho-4-hydroxy-L-threonine + 1-deoxy-D-xylulose 5-phosphate + NAD+ => CO2 + Phosphate + 2 H2O + Pyridoxine 5'-phosphate + NADH + H+ in the cytosol. Pyridoxine 5'-phosphate synthase, encoded by pdxJ [b2564] and pdxA [b0052].
- Pyridoxine 5'-phosphate + NAD+ => NADH + Pyridoxal 5'-phosphate + H+ in the cytosol. pyridoxine 5'-phosphate oxidase (anaerboic, no gene assigned.
- Pyridoxal 5'-phosphate + D-Alanine => Pyruvate + Pyridoxamine 5'-phosphate in the cytosol. D-alanine transaminase, encoded by (glyA [b2551]) or (ltaE [b0870]).
- Pyridoxamine 5'-phosphate + H2O => Pyridoxamine + Phosphate in the cytosol. hypothetical enyme (EC 3.1.3.74), no gene assigned.
- ATP + Pyridoxamine => Pyridoxamine 5'-phosphate + ADP + H+ in the cytosol. pyridoxamine kinase (EC 2.7.1.35), encoded by pdxK [b2418].
- H2O + O2 + Pyridoxamine 5'-phosphate => Pyridoxal 5'-phosphate + Ammonium + Hydrogen peroxide in the cytosol. pyridoxamine 5'-phosphate oxidase (EC 1.4.3.5), encoded by pdxH [b1638].
- L-Alanine + Pyridoxal 5'-phosphate => Pyruvate + Pyridoxamine 5'-phosphate in the cytosol. alanine transaminase, encoded by (ltaE [b0870]) or (glyA [b2551]).
- H2O + Pyridoxal 5'-phosphate => Pyridoxal + Phosphate in the cytosol. Pyridoxal 5-phosphate phosphatase (EC 3.1.3.74), no gene assigned.
- ATP + Pyridoxal => Pyridoxal 5'-phosphate + H+ + ADP in the cytosol. pyridoxal kinase (EC 2.7.1.35), encoded by (pdxK [b2418]) or (pdxY [b1636]).
- O2 + Pyridoxine 5'-phosphate => Pyridoxal 5'-phosphate + Hydrogen peroxide in the cytosol. pyridoxine 5'-phosphate oxidase (EC 1.4.3.5), encoded by pdxH [b1638].
- H2O + Pyridoxine 5'-phosphate => Phosphate + Pyridoxine in the cytosol. Pyridoxine 5-phosphate phosphatase (EC 3.1.3.74), no gene assigned.
- Pyridoxine + ATP => H+ + Pyridoxine 5'-phosphate + ADP in the cytosol. pyridoxine kinase (EC 2.7.1.35), encoded by pdxK [b2418].
- L-Cysteine + 1-deoxy-D-xylulose 5-phosphate + ATP + L-Tyrosine => H2O + L-Alanine + AMP + CO2 + 4-Methyl-5-(2-phosphoethyl)-thiazole + H+ + 4-Hydroxy-benzyl alcohol + Diphosphate in the cytosol. thiazole phosphate synthesis, encoded by (thiG [b3991] and thiH [b3990]) and (thiS [b4407]) and (thiI [b0423]) and (thiF [b3992]) and (iscS [b2530]).
- 2-Methyl-4-amino-5-hydroxymethylpyrimidine diphosphate + 4-Methyl-5-(2-phosphoethyl)-thiazole + H+ => Thiamin monophosphate + Diphosphate in the cytosol. thiamine-phosphate diphosphorylase (EC 2.5.1.3), encoded by thiE [b3993].
- Thiamin monophosphate + ATP => ADP + Thiamine diphosphate in the cytosol. thiamine-phosphate kinase (EC 2.7.4.16), encoded by thiL [b0417].
- H+ + Thiamine diphosphate + 2-Oxoglutarate => CO2 + Succinate semialdehyde-thiamin diphosphate anion in the cytosol. _2-oxoglutarate decarboxylase (EC 4.1.1.71), encoded by menD [b2264].
- Isochorismate + Succinate semialdehyde-thiamin diphosphate anion => Pyruvate + Thiamine diphosphate + 2-Succinyl-6-hydroxy-2,4-cyclohexadiene-1-carboxylate in the cytosol. _2-succinyl-6-hydroxy-2,4-cyclohexadiene 1-carboxylate synthase, encoded by menD [b2264].
- 2-Succinyl-6-hydroxy-2,4-cyclohexadiene-1-carboxylate => o-Succinylbenzoate + H2O in the cytosol. O-succinylbenzoate-CoA synthase (EC 4.2.1.113), encoded by menC [b2261].
- o-Succinylbenzoate + ATP + CoA => AMP + Diphosphate + O-Succinylbenzoyl-CoA in the cytosol. o-succinylbenzoate-CoA ligase (EC 6.2.1.26), encoded by menE [b2260].
- O-Succinylbenzoyl-CoA => CoA + 1,4-Dihydroxy-2-naphthoate in the cytosol. naphthoate synthase (EC 4.1.3.36), encoded by menB [b2262].
- H2O + Thiamine diphosphate => Thiamin monophosphate + H+ + Phosphate in the cytosol. thiamin pyrophosphatase (EC 3.6.1, 3.6.1.-, 3.6.1.15), encoded by nudJ [b1134].
- L-Alanine + H+ + Pimeloyl-CoA <=> CO2 + 8-Amino-7-oxononanoate + CoA in the cytosol. _8-amino-7-oxononanoate synthase (EC 2.3.1.47), encoded by bioF [b0776].
- 8-Amino-7-oxononanoate + S-Adenosyl-L-methionine <=> 7,8-Diaminononanoate + S-Adenosyl-4-methylthio-2-oxobutanoate in the cytosol. adenosylmethionine-8-amino-7-oxononanoate transaminase (EC 2.6.1.62), encoded by bioA [b0774].
- CO2 + 7,8-Diaminononanoate + ATP => Phosphate + ADP + Dethiobiotin + 3 H+ in the cytosol. dethiobiotin synthase (EC 6.3.3.3), encoded by bioD [b0778].
- S-Adenosyl-L-methionine + Dethiobiotin + Sulfur => 5'-Deoxyadenosine + Biotin + H+ + L-Methionine in the cytosol. Biotin synthase (EC 2.8.1.6), encoded by bioB [b0775].
- H2O + 5'-Deoxyadenosine => Adenine + 5'-deoxyribose in the cytosol. _5'-deoxyadenosine nuclosidase, encoded by mtn [b0159].
- L-Cysteine + L-Glutamate + ATP => Phosphate + gamma-L-Glutamyl-L-cysteine + ADP + H+ in the cytosol. gamma-glutamylcysteine synthetase (EC 6.3.2.2), encoded by gshA [b2688].
- ATP + Glycine + gamma-L-Glutamyl-L-cysteine => Phosphate + ADP + Reduced glutathione + H+ in the cytosol. glutathione synthetase (EC 6.3.2.3), encoded by gshB [b2947].
- Reduced glutathione + Formaldehyde <=> hydroxymethylglutathione in the cytosol. formaldehyde glutathione ligase (spontaneous) (EC 4.4.1.22), spontaneous (no gene).
- hydroxymethylglutathione + NAD+ <=> NADH + S-Formylglutathione + H+ in the cytosol. formaldehyde dehydrogenase (EC 1.1.1, 1.1.1.284), encoded by frmA [b0356].
- H2O + S-Formylglutathione => Formate + H+ + Reduced glutathione in the cytosol. S-Formylglutathione hydralase (EC 3.1.2.12), encoded by (yeiG [b2154]) or (frmB [b0355]).
- Oxidized glutathione + NADPH + H+ <=> 2 Reduced glutathione + NADP+ in the cytosol. glutathione oxidoreductase (EC 1.8.1.7), encoded by gor [b3500].
- ATP + tRNA (Glu) + L-Glutamate => AMP + Diphosphate + L-Glutamyl-tRNA(Glu) in the cytosol. Glutamyl-tRNA synthetase (EC 6.1.1, 6.1.1.17, 6.1.1.24), encoded by gltX [b2400].
- L-Glutamyl-tRNA(Glu) + H+ + NADPH => tRNA (Glu) + NADP+ + L-Glutamate 1-semialdehyde in the cytosol. glutamyl-tRNA reductase (EC 1.2.1.70), encoded by hemA [b1210].
- L-Glutamate 1-semialdehyde <=> 5-Amino-4-oxopentanoate in the cytosol. glutamate-1-semialdehyde aminotransferase (EC 5.4.3.8), encoded by hemL [b0154].
- 2 5-Amino-4-oxopentanoate => Porphobilinogen + H+ + 2 H2O in the cytosol. porphobilinogen synthase (EC 4.2.1.24), encoded by hemB [b0369].
- 4 Porphobilinogen + H2O => 4 Ammonium + Hydroxymethylbilane in the cytosol. hydroxymethylbilane synthase (EC 2.5.1.61, 4.3.1.8), encoded by hemC [b3805].
- Hydroxymethylbilane => Uroporphyrinogen III + H2O in the cytosol. uroporphyrinogen-III synthase (EC 4.2.1.75), encoded by hemD [b3804].
- 2 S-Adenosyl-L-methionine + Uroporphyrinogen III => dihydrosirohydrochlorin + 2 S-Adenosyl-L-homocysteine + H+ in the cytosol. uroporphyrinogen methyltransferase (EC 2.1.1.107), encoded by (hemX [b3803]) or (cysG [b3368]).
- dihydrosirohydrochlorin + NAD+ => sirohydrochlorin + NADH + H+ in the cytosol. sirohydrochlorin dehydrogenase (NAD) (EC 1.3.1.76), encoded by cysG [b3368].
- Fe2+ + sirohydrochlorin => 3 H+ + Siroheme in the cytosol. sirohydrochlorin ferrochelatase (EC 4.99.1.4), encoded by cysG [b3368].
- 4 H+ + Uroporphyrinogen III => 4 CO2 + Coproporphyrinogen III in the cytosol. uroporphyrinogen decarboxylase (uroporphyrinogen III) (EC 4.1.1.37), encoded by hemE [b3997].
- O2 + Coproporphyrinogen III + 2 H+ => 2 CO2 + 2 H2O + Protoporphyrinogen IX in the cytosol. coproporphyrinogen oxidase (O2 required) (EC 1.3.3.3), encoded by hemF [b2436].
- 1.5 O2 + Protoporphyrinogen IX => 3 H2O + Protoporphyrin in the cytosol. protoporphyrinogen oxidase (aerobic) (EC 1.3.3.4), encoded by hemG [b3850].
- Fe2+ + Protoporphyrin => 2 H+ + Protoheme in the cytosol. Ferrochelatase (EC 4.99.1.1), encoded by hemH [b0475].
- 3 Fumarate + Protoporphyrinogen IX => 3 Succinate + Protoporphyrin in the cytosol. protoporphyrinogen oxidase (anaerobic) (EC 1.3.3.4), encoded by hemG [b3850].
- Coproporphyrinogen III + 2 S-Adenosyl-L-methionine => 2 CO2 + 2 5'-Deoxyadenosine + Protoporphyrinogen IX + 2 L-Methionine in the cytosol. Oxygen Independent coproporphyrinogen-III oxidase (EC 1.3.98.3, 1.3.99.22), encoded by hemN [b3867].
- 2-Oxo-3-hydroxy-4-phosphobutanoate + L-Glutamate <=> O-Phospho-4-hydroxy-L-threonine + 2-Oxoglutarate in the cytosol. O-Phospho-4-hydroxy-L-threonine:2-oxoglutarate aminotransferase (EC 2.6.1.52), encoded by serC [b0907].
- O-Phospho-4-hydroxy-L-threonine + H2O => 4-Hydroxy-L-threonine + Phosphate in the cytosol. _4-Hydroxy-L-threonine synthase (EC 4.2.3, 4.2.3.1), encoded by thrC [b0004].
- H2O + 5-amino-1-(5-phospho-D-ribosyl)imidazole + NAD+ => 4-Amino-2-methyl-5-phosphomethylpyrimidine + 2 Formate + 3 H+ + NADH in the cytosol. _4-amino-2-methyl-5-phosphomethylpyrimidine synthetase, encoded by thiC [b3994].
- 4-Amino-2-methyl-5-phosphomethylpyrimidine + ATP => 2-Methyl-4-amino-5-hydroxymethylpyrimidine diphosphate + ADP in the cytosol. phosphomethylpyrimidine kinase (EC 2.7.4.7), encoded by thiD [b2103].
- 2-Methyl-4-amino-5-hydroxymethylpyrimidine diphosphate + H2O => H+ + 4-Amino-2-methyl-5-phosphomethylpyrimidine + Phosphate in the cytosol. _2-Methyl-4-amino-5-hydroxymethylpyrimidine diphosphatase, encoded by (cof [b0446]) or (nudJ [b1134]).
- H+ + L-Aspartate => beta-Alanine + CO2 in the cytosol. aspartate 1-decarboxylase (EC 4.1.1.11, 4.1.1.15), encoded by panD [b0131].
- ATP + beta-Alanine + (R)-Pantoate => AMP + (R)-Pantothenate + H+ + Diphosphate in the cytosol. pantothenate synthase (EC 6.3.2.1), encoded by panC [b0133].
- ATP + (R)-Pantothenate => D-4'-Phosphopantothenate + ADP + H+ in the cytosol. pantothenate kinase (EC 2.7.1.33), encoded by coaA [b3974].
- L-Cysteine + CTP + D-4'-Phosphopantothenate => N-((R)-4-Phosphopantothenoyl)-L-cysteine + CMP + H+ + Diphosphate in the cytosol. phosphopantothenate-cysteine ligase (EC 6.3.2.5), encoded by dfp [b3639].
- H+ + N-((R)-4-Phosphopantothenoyl)-L-cysteine => Pantetheine 4'-phosphate + CO2 in the cytosol. phosphopantothenoylcysteine decarboxylase (EC 4.1.1.36), encoded by dfp [b3639].
- ATP + Pantetheine 4'-phosphate + H+ => Dephospho-CoA + Diphosphate in the cytosol. pantetheine-phosphate adenylyltransferase (EC 2.7.7.3), encoded by coaD [b3634].
- ATP + Dephospho-CoA => H+ + ADP + CoA in the cytosol. dephospho-CoA kinase (EC 2.7.1.24), encoded by coaE [b0103].
- Dephospho-CoA + ATP => Adenine + 2'-(5''-triphosphoribosyl)-3'-dephospho-CoA in the cytosol. triphosphoribosyl-dephospho-CoA synthase (EC 2.4.2.52), encoded by citG [b0613].
- L-Aspartate + Ubiquinone-8 => Ubiquinol-8 + Iminoaspartate + H+ in the cytosol. L-aspartate oxidase, encoded by nadB [b2574].
- Dihydroxyacetone phosphate + Iminoaspartate => Phosphate + 2 H2O + Quinolinate in the cytosol. quinolinate synthase (EC 2.5.1.72), encoded by nadA [b0750].
- 5-Phospho-alpha-D-ribose 1-diphosphate + Quinolinate + 2 H+ => CO2 + Nicotinate D-ribonucleotide + Diphosphate in the cytosol. nicotinate-nucleotide diphosphorylase (carboxylating) (EC 2.4.2.19), encoded by nadC [b0109].
- Nicotinate D-ribonucleotide + 5,6-Dimethylbenzimidazole => Nicotinate + H+ + N1-(5-Phospho-alpha-D-ribosyl)-5,6-dimethylbenzimidazole in the cytosol. Nicotinate-nucleotide dimethylbenzimidazole phosphoribosyltransferase (EC 2.4.2.21), encoded by cobT [b1991].
- H2O + N1-(5-Phospho-alpha-D-ribosyl)-5,6-dimethylbenzimidazole => N1-(alpha-D-ribosyl)-5,6-dimethylbenzimidazole + Phosphate in the cytosol. alpha-ribazole 5-phosphate phosphatase (EC 3.1.3.73), encoded by cobC [b0638].
- N1-(alpha-D-ribosyl)-5,6-dimethylbenzimidazole + Adenosine-GDP-cobinamide => H+ + GMP + Adenosylcobalamin in the cytosol. Adenosylcobalamin 5'-phosphate synthase (EC 2.7.8.26), encoded by cobS [b1992].
- ATP + H+ + Cob(I)alamin <=> Inorganic triphosphate + Adenosylcobalamin in the cytosol. cob(I)alamin adenosyltransferase (EC 2.5.1.17), encoded by btuR [b1270].
- ATP + Cobinamide + H+ <=> Inorganic triphosphate + Adenosyl cobinamide in the cytosol. Cobinamide adenyltransferase (EC 2.5.1.17), encoded by btuR [b1270].
- Adenosyl cobinamide + ATP => Adenosyl cobinamide phosphate + ADP + H+ in the cytosol. Adenosyl cobinamide kinase (EC 2.7.1.156), encoded by cobU [b1993].
- Adenosyl cobinamide phosphate + GTP + H+ => Adenosine-GDP-cobinamide + Diphosphate in the cytosol. Adenosyl cobinamide phosphate guanyltransferase (EC 2.7.7.62), encoded by cobU [b1993].
- H2O + ATP + 5-Phospho-alpha-D-ribose 1-diphosphate + Nicotinate => Phosphate + ADP + Nicotinate D-ribonucleotide + Diphosphate in the cytosol. nicotinic acid mononucleotide pyrophosphorylase (EC 6.3.4.21), encoded by pncB [b0931].
- L-Aspartate + Menaquinone 8 => Menaquinol 8 + H+ + Iminoaspartate in the cytosol. L-aspartate oxidase, encoded by nadB [b2574].
- L-Aspartate + Fumarate => Succinate + Iminoaspartate + H+ in the cytosol. L-aspartate oxidase (EC 1.5.99), encoded by nadB [b2574].
- O2 + L-Aspartate => Hydrogen peroxide + H+ + Iminoaspartate in the cytosol. L-aspartate oxidase (EC 1.4.3.16), encoded by nadB [b2574].
- d-biotin d-sulfoxide + NADH + H+ => H2O + Biotin + NAD+ in the cytosol. Biotin sulfoxide reductase, encoded by bisC [b3551].
- d-biotin d-sulfoxide + H+ + NADPH => H2O + Biotin + NADP+ in the cytosol. Biotin sulfoxide reductase (EC 1.-.-.-), encoded by bisC [b3551].
- chorismate => Pyruvate + 4-Hydroxybenzoate in the cytosol. Chorismate pyruvate lyase (EC 4.1.3.40), encoded by ubiC [b4039].
- D-Ribulose 5-phosphate => Formate + 3,4-dihydroxy-2-butanone 4-phosphate + H+ in the cytosol. _3,4-Dihydroxy-2-butanone-4-phosphate synthase (EC 4.1.99.12), encoded by ribB [b3041].
- 3,4-dihydroxy-2-butanone 4-phosphate + 4-(1-D-Ribitylamino)-5-aminouracil => 2 H2O + Phosphate + 6,7-Dimethyl-8-(1-D-ribityl)lumazine in the cytosol. riboflavin synthase (EC 2.5.1.78, 2.5.1.9), encoded by ribC [b1662].
- 2 6,7-Dimethyl-8-(1-D-ribityl)lumazine => 4-(1-D-Ribitylamino)-5-aminouracil + Riboflavin in the cytosol. riboflavin synthase (EC 2.5.1.9), encoded by ribE [b0415].
- NADPH + H+ + Riboflavin => NADP+ + Reduced riboflavin in the cytosol. flavin reductase (EC 1.5.1.30, 1.5.1.41), encoded by (fre [b3844]) or (cysJ [b2764] and cysI [b2763]).
- H+ + NADH + Riboflavin => NAD+ + Reduced riboflavin in the cytosol. flavin reductase (NAD) (EC 1.5.1.36, 1.5.1.41), encoded by fre [b3844].
- ATP + Riboflavin => FMN + H+ + ADP in the cytosol. riboflavin kinase (EC 2.7.1.26), encoded by ribF [b0025].
- H+ + FMN + ATP => FAD + Diphosphate in the cytosol. FMN adenylyltransferase (EC 2.7.7.2), encoded by ribF [b0025].
- H+ + NADH + FMN => NAD+ + Reduced FMN in the cytosol. FMN reductase (EC 1.5.1.-, 1.5.1.36, 1.5.1.39), encoded by (fre [b3844]) or (ssuE [b0937]).
- H+ + FMN + NADPH => Reduced FMN + NADP+ in the cytosol. FMN reductase (EC 1.5.1.-, 1.5.1.38, 1.5.1.39), encoded by (fre [b3844]) or (cysJ [b2764] and cysI [b2763]) or (ssuE [b0937]).
- 2,3-dihydroxybenzoylserine + H2O => L-Serine + 2,3-Dihydroxybenzoate in the cytosol. _2,3-dihydroxybenzoylserine hydrolase, no gene assigned.
- NAD+ + 2,3-Dihydro-2,3-dihydroxybenzoate <=> H+ + NADH + 2,3-Dihydroxybenzoate in the cytosol. _2,3-dihydro-2,3-dihydroxybenzoate dehydrogenase (EC 1.3.1.28), encoded by entA [b0596].
- ATP + 2,3-Dihydroxybenzoate + H+ => (2,3-Dihydroxybenzoyl)adenylate + Diphosphate in the cytosol. _2,3-dihydroxybenzoate adenylate synthase (EC 2.7.7.58), encoded by entE [b0594].
- 3 L-seryl-AMP + 3 (2,3-Dihydroxybenzoyl)adenylate => 6 AMP + Enterochelin + 9 H+ in the cytosol. enterochelin synthase, encoded by entD [b0583].
- H+ + L-Serine + ATP <=> L-seryl-AMP + Diphosphate in the cytosol. (L-seryl)adenylate synthase, encoded by entF [b0586].
- ATP + 1-deoxy-D-xylulose => 1-deoxy-D-xylulose 5-phosphate + H+ + ADP in the cytosol. _1-Deoxy-D-xylulose kinase (EC 2.7.1), encoded by xylB [b3564].
- H2O + NAD+ + D-Erythrose 4-phosphate <=> NADH + 2 H+ + 4-Phospho-D-erythronate in the cytosol. Erythrose 4-phosphate dehydrogenase (EC 1.2.1.72), encoded by epd [b2927].
- NAD+ + 4-Phospho-D-erythronate <=> 2-Oxo-3-hydroxy-4-phosphobutanoate + NADH + H+ in the cytosol. Erythronate 4-phosphate (4per) dehydrogenase (EC 1.1.1.290), encoded by pdxB [b2320].
- FAD + NADH + H+ => FADH2 + NAD+ in the cytosol. FAD reductase (EC 1.5.1.36, 1.5.1.37, 1.5.1.45), encoded by fre [b3844].
- H+ + NADPH + FAD => FADH2 + NADP+ in the cytosol. FAD reductase (EC 1.5.1.30, 1.5.1.45), encoded by cysJ [b2764] and cysI [b2763].
- FADH2 + 2 Fe3+ => 2 Fe2+ + 2 H+ + FAD in the cytosol. Fe(III) reduction, encoded by fre [b3844].
- GDP + ATP => H+ + Guanosine 3',5'-bis(diphosphate) + AMP in the cytosol. GDP diphosphokinase (EC 2.7.6.5), encoded by (relA [b2784]) or (spoT [b3650]).
- H2O + Guanosine 3',5'-bis(diphosphate) => GDP + Diphosphate in the cytosol. guanosine-3',5'-bis(diphosphate) 3'-diphosphatase (EC 3.1.7.2), encoded by spoT [b3650].
- Reduced glutathione + H2O => L-Glutamate + Cys-Gly in the periplasm. glutathione hydralase (periplasmic) (EC 3.4.19, 3.4.19.13), encoded by ggt [b3447].
- H2O + GTP => Formate + H+ + 2-Amino-4-hydroxy-6-(erythro-1,2,3-trihydroxypropyl)dihydropteridine triphosphate in the cytosol. GTP cyclohydrolase I (EC 3.5.4.16), encoded by folE [b2153].
- 2-Amino-4-hydroxy-6-(erythro-1,2,3-trihydroxypropyl)dihydropteridine triphosphate <=> dihydromonapterin-triphosphate in the cytosol. dihydroneopterin triphosphate 2'-epimerase (EC 5.1.99.), encoded by folX [b2303].
- H2O + 2-Amino-4-hydroxy-6-(erythro-1,2,3-trihydroxypropyl)dihydropteridine triphosphate => H+ + Diphosphate + Dihydroneopterin monophosphate in the cytosol. Dihydroneopterin triphosphate pyrophosphatase (EC 3.6.1.67), encoded by (mutT [b0099]) or (nudB [b1865]).
- Dihydroneopterin monophosphate + H2O => Dihydroneopterin + Phosphate in the cytosol. Dihydroneopterin monophosphate dephosphorylase (EC 3.6.1, 3.6.1.-), no gene assigned.
- Dihydroneopterin => Glycolaldehyde + 6-hydroxymethyl dihydropterin in the cytosol. dihydroneopterin aldolase, encoded by folB [b3058].
- ATP + 6-hydroxymethyl dihydropterin => H+ + AMP + 6-hydroxymethyl-dihydropterin pyrophosphate in the cytosol. _6-hydroxymethyl-dihydropterin pyrophosphokinase (EC 2.7.6.3), encoded by folK [b0142].
- 3 H2O + GTP => Diphosphate + Formate + 2 H+ + 2,5-Diamino-6-(ribosylamino)-4-(3H)-pyrimidinone 5'-phosphate in the cytosol. GTP cyclohydrolase II (25drapp) (EC 3.5.4.25), encoded by ribA [b1277].
- H2O + H+ + 2,5-Diamino-6-(ribosylamino)-4-(3H)-pyrimidinone 5'-phosphate => Ammonium + 5-Amino-6-(5'-phosphoribosylamino)uracil in the cytosol. diaminohydroxyphosphoribosylaminopryrimidine deaminase (25drapp) (EC 3.5.4.26), encoded by ribD [b0414].
- H+ + NADPH + 5-Amino-6-(5'-phosphoribosylamino)uracil => 5-Amino-6-(5'-phosphoribitylamino)uracil + NADP+ in the cytosol. _5-amino-6-(5-phosphoribosylamino)uracil reductase (EC 1.1.1.193), encoded by ribD [b0414].
- 5-Amino-6-(5'-phosphoribitylamino)uracil + H2O => 4-(1-D-Ribitylamino)-5-aminouracil + Phosphate in the cytosol. pyrimidine phosphatase (EC 3.1.3.-, 3.1.3.104), no gene assigned.
- ATP + GTP => Guanosine 3'-diphosphate 5'-triphosphate + AMP + H+ in the cytosol. GTP diphosphokinase (EC 2.7.6.5), encoded by relA [b2784].
- H2O + Guanosine 3'-diphosphate 5'-triphosphate => H+ + Phosphate + Guanosine 3',5'-bis(diphosphate) in the cytosol. guanosine-5'-triphosphate,3'-diphosphate diphosphatase (EC 3.6.1.11, 3.6.1.40), encoded by gpp [b3779].
- ATP + 4-Methyl-5-(2-hydroxyethyl)-thiazole => 4-Methyl-5-(2-phosphoethyl)-thiazole + H+ + ADP in the cytosol. hydroxyethylthiazole kinase (EC 2.7.1.50), encoded by thiM [b2104].
- 4-Amino-5-hydroxymethyl-2-methylpyrimidine + ATP => ADP + H+ + 4-Amino-2-methyl-5-phosphomethylpyrimidine in the cytosol. hydroxymethylpyrimidine kinase (ATP) (EC 2.7.1.49), encoded by (thiD [b2103]) or (pdxK [b2418]).
- chorismate <=> Isochorismate in the cytosol. isochorismate synthase (EC 5.4.4.2), encoded by menF [b2265].
- H2O + Isochorismate => Pyruvate + 2,3-Dihydro-2,3-dihydroxybenzoate in the cytosol. isochorismatase (EC 3.3.2.1), encoded by entB [b0595].
- chorismate => Isochorismate in the cytosol. Isochorismate Synthase, encoded by entC [b0593].
- 3-Methyl-2-oxobutanoate + 5,10-Methylenetetrahydrofolate + H2O => 5,6,7,8-Tetrahydrofolate + 2-Dehydropantoate in the cytosol. _3-methyl-2-oxobutanoate hydroxymethyltransferase (EC 2.1.2.11), encoded by panB [b0134].
- 2-Dehydropantoate + NADPH + H+ => (R)-Pantoate + NADP+ in the cytosol. _2-dehydropantoate 2-reductase (EC 1.1.1.169), encoded by (panE [b0425]) or (ilvC [b3774]).
- H2O + NAD+ => NMN + 2 H+ + AMP in the cytosol. NAD diphosphatase (EC 3.6.1.22, 3.6.1.9), encoded by (nudC [b3996]) or (ligA [b2411]).
- ATP + NMN + H+ => NAD+ + Diphosphate in the cytosol. nicotinamide-nucleotide adenylyltransferase (EC 2.7.7.1, 2.7.7.18), encoded by (nadR [b4390]) or (nadD [b0639]).
- NMN + H2O => Ammonium + Nicotinate D-ribonucleotide in the cytosol. nicotinamide-nucleotide amidase (EC 3.5.1.42), no gene assigned.
- H2O + NMN => alpha-D-Ribose 5-phosphate + H+ + Nicotinamide in the cytosol. NMN nucleosidase (EC 3.2.2.14), no gene assigned.
- Nicotinamide + H2O => Nicotinate + Ammonium in the cytosol. nicotinamidase (EC 3.5.1.19), encoded by pncA [b1768].
- ATP + NAD+ => H+ + NADP+ + ADP in the cytosol. NAD kinase (EC 2.7.1.23), encoded by nadK [b2615].
- H2O + NAD+ => Nicotinamide + H+ + ADPribose in the cytosol. NAD nucleosidase (EC 3.2.2.5, 3.2.2.6, 3.5.1.-), no gene assigned.
- H2O + NADP+ => NAD+ + Phosphate in the cytosol. NADP phosphatase (EC 3.1.3.-, 3.1.3.1, 3.1.3.2), no gene assigned.
- Deamino-NAD+ + Ammonium + ATP => AMP + H+ + NAD+ + Diphosphate in the cytosol. NAD synthase (nh3) (EC 6.3.1.5, 6.3.5.1), encoded by nadE [b1740].
- ATP + Thiamin => ADP + H+ + Thiamin monophosphate in the cytosol. thiamine kinase (EC 2.7.1.89), encoded by thiK [b1106].

Genes: cof, nudJ, thrC, mtn, cobU, acpS, acpT, pabC, pabA, pabB, cobS, glyA, ltaE, bioA, ubiE, thiC, bioF, ribD, panD, nadB, bisC, bioB, btuR, ispE, ubiC, hemF, hemN, ribB, bioD, entA, entE, folA, folM, folC, menA, folB, folP, folX, ispA, ispH, ubiG, mutT, nudB, coaE, panE, ilvC, dxr, dxs, xylB, epd, entD, fre, cysJ, cysI, frmA, hemH, ribF, ssuE, hemL, relA, spoT, gshA, hemA, gltX, gor, ggt, gshB, folE, ribA, gpp, ubiA, cyoE, thiM, hemC, thiD, pdxK, folK, menF, entC, entB, idi, ispG, ispF, ispD, panB, nudC, ligA, nadK, nadE, pncB, nadR, nadD, pncA, cobT, nadC, menB, ispB, serC, ubiF, ubiH, ubiD, ubiX, ubiB, menD, panC, pdxH, pdxJ, pdxA, pdxB, coaA, hemB, dfp, hemG, coaD, pdxY, nadA, ribC, ribE, cobC, entF, yeiG, frmB, cysG, menE, menC, thiG, thiH, thiS, thiI, thiF, iscS, thiK, thiL, thiE, citG, ispU, hemX, hemD, hemE